One subsystem of AGORA2 Bacillus cereus HuA4 10, a genome-scale metabolic model of Bacillus cereus HuA4 10, version 2.01: 46 reactions and 54 genes.

1. (S)-2-methylbutanoyl-CoA:enzyme N6-(dihydrolipoyl)lysine S-(2-methylbutanoyl)transferase, EC 2.3.1.168
   2-methylbutanoyl-CoA(4-) + dihydrolipoamide ⇌ S-(2-Methylbutanoyl)-dihydrolipoamide + Coenzyme A  (cytosol)
   Genes: IGC_RS06970

2. 3-methylbutanoyl-CoA:enzyme N6-(dihydrolipoyl)lysine, EC 2.3.1.168
   dihydrolipoamide + Isovaleryl-CoA ⇌ S-(2-Methylbutanoyl)-dihydrolipoamide + Coenzyme A  (cytosol)
   Genes: IGC_RS06970

3. LPAMMBT2, EC 1.2.4.4
   2-Methyl-1-hydroxybutyl-TPP + lipoamide ⇌ S-(2-Methylbutanoyl)-dihydrolipoamide + Thiamine diphosphate  (cytosol)
   Genes: IGC_RS06960 and IGC_RS06965

4. Branched-chain alpha-keto acid dehydrogenase, E1 component, beta subunit (EC 1.2.4.4)
   3-methyl-2-oxobutanoate + proton + Thiamine diphosphate → 2-Methyl-1-hydroxypropyl-TPP + Carbon dioxide  (cytosol)
   Genes: IGC_RS06965 and IGC_RS06960

5. LPAMMPT, EC 1.2.4.4
   2-Methyl-1-hydroxypropyl-TPP + lipoamide ⇌ S-(2-Methylpropanoyl)-dihydrolipoamide + Thiamine diphosphate  (cytosol)
   Genes: IGC_RS06965 and IGC_RS06960

6. 2-methylpropanoyl-coa[c]:enzyme N6-(dihydrolipoyl)lysine, EC 2.3.1.168
   dihydrolipoamide + isobutyryl-CoA(4-) ⇌ S-(2-Methylpropanoyl)-dihydrolipoamide + Coenzyme A  (cytosol)
   Genes: IGC_RS06970

7. 3 methyl 2 oxopentanoate decarboxylase, EC 1.2.4.4
   3-methyl-2-oxopentanoate + proton + Thiamine diphosphate → 2-Methyl-1-hydroxybutyl-TPP + Carbon dioxide  (cytosol)
   Genes: IGC_RS06960 and IGC_RS06965

8. 4-methyl-2-oxopentanoate decarboxylase, EC 1.2.4.4
   4-methyl-2-oxopentanoate + proton + Thiamine diphosphate → 3-Methyl-1-hydroxybutyl-TPP + Carbon dioxide  (cytosol)
   Genes: IGC_RS06960 and IGC_RS06965

9. LPAMMBT, EC 1.2.4.4
   3-Methyl-1-hydroxybutyl-TPP + lipoamide ⇌ S-(3-Methylbutanoyl)-dihydrolipoamide + Thiamine diphosphate  (cytosol)
   Genes: IGC_RS06965 and IGC_RS06960

10. (S)-2-Aceto-2-hydroxybutanoate pyruvate-lyase (carboxylating), EC 2.2.1.6
   2-Oxobutanoate + Hydroxy ethyl Thiamin diphosphate ⇌ (S)-2-Aceto-2-hydroxybutanoate + Thiamine diphosphate  (cytosol)
   Genes: 1053206.3.4165_7.peg or 1053206.3.4166_6.peg

11. (S)-2-Aceto-2-hydroxybutanoate isomerase, EC 1.1.1.86, 5.4.99.3
   (S)-2-Aceto-2-hydroxybutanoate ⇌ (R)-3-Hydroxy-3-methyl-2-oxopentanoate  (cytosol)
   Genes: (WP_002149524.1 or IGC_RS20240) or (WP_002149524.1 or IGC_RS20240)

12. (R)-2,3-Dihydroxy-3-methylpentanoate:NADP+ oxidoreductase, EC 1.1.1.86
   (R)-2,3-Dihydroxy-3-methylpentanoate + Nicotinamide adenine dinucleotide phosphate ⇌ (R)-3-Hydroxy-3-methyl-2-oxopentanoate + proton + Nicotinamide adenine dinucleotide phosphate - reduced  (cytosol)
   Genes: (WP_002149524.1 or IGC_RS20240) or (IGC_RS20240 or WP_002149524.1)

13. ketol-acid reductoisomerase (2-Acetolactate), EC 1.1.1.86
   (S)-2-Aceto-2-hydroxybutanoate + proton + Nicotinamide adenine dinucleotide phosphate - reduced ⇌ (R)-2,3-Dihydroxy-3-methylpentanoate + Nicotinamide adenine dinucleotide phosphate  (cytosol)
   Genes: 1053206.3.4164.peg

14. Dihydroxy-acid dehydratase (2,3-dihydroxy-3-methylpentanoate), EC 4.2.1.9
   (R)-2,3-Dihydroxy-3-methylpentanoate → 3-methyl-2-oxopentanoate + Water  (cytosol)
   Genes: 1053206.3.3728.peg

15. Isoleucine Transaminase, EC 2.6.1.42
   2-Oxoglutarate + L-isoleucine ⇌ 3-methyl-2-oxopentanoate + L-glutamate  (cytosol)
   Genes: 1053206.3.4167_18.peg

16. Leucine Transaminase, EC 2.6.1.42, 2.6.1.6, 2.6.1.67
   2-Oxoglutarate + L-leucine ⇌ 4-methyl-2-oxopentanoate + L-glutamate  (cytosol)
   Genes: 1053206.3.4167_18.peg

17. Valine Transaminase, EC 2.6.1.42, 2.6.1.6
   2-Oxoglutarate + L-valine ⇌ 3-methyl-2-oxobutanoate + L-glutamate  (cytosol)
   Genes: 1053206.3.4167_18.peg

18. 3-methyl-2-oxobutanoate synthase, EC 2.3.3.13, 4.1.3.12
   3-Carboxy-3-hydroxy-4-methylpentanoate + Coenzyme A + proton ⇌ 3-methyl-2-oxobutanoate + Acetyl-CoA + Water  (cytosol)
   Genes: 1053206.3.2571.peg or 1053206.3.4163.peg

19. Valine dehydrogenase (NAD+), EC 1.4.1.23
   Water + Nicotinamide adenine dinucleotide + L-valine ⇌ 3-methyl-2-oxobutanoate + proton + Nicotinamide adenine dinucleotide - reduced + Ammonium  (cytosol)
   Genes: 1053206.3.1394.peg

20. pyruvatethiamin diphosphate acetaldehydetransferase, EC 2.2.1.6
   proton + Pyruvate + Thiamine diphosphate → Carbon dioxide + Hydroxy ethyl Thiamin diphosphate  (cytosol)
   Genes: IGC_RS14340 or (IGC_RS20250 and (WP_000822949.1 or IGC_RS20245)) or IGC_RS22795 or (IGC_RS07955 and IGC_RS07950) or (WP_002149525.1 or WP_002150294.1) or IGC_RS14340

21. 2-Acetolactate pyruvate-lyase (carboxylating), EC 2.2.1.6
   (S)-2-Acetolactate + Thiamine diphosphate ⇌ Hydroxy ethyl Thiamin diphosphate + Pyruvate  (cytosol)
   Genes: 1053206.3.4165_7.peg or 1053206.3.4166_6.peg

22. acetolactate synthase, EC 2.2.1.6
   proton + 2 Pyruvate → (S)-2-Acetolactate + Carbon dioxide  (cytosol)
   Genes: WP_002149525.1 or WP_002150294.1

23. (S)-2-Acetolactate isomerase, EC 5.4.99.3, 1.1.1.86
   (S)-2-Acetolactate ⇌ 2-Oxo-3-hydroxyisovalerate  (cytosol)
   Genes: 1053206.3.4164.peg

24. ketol-acid reductoisomerase (2,3-dihydroxy-3-methylbutanoate), EC 1.1.1.86
   (R)-2,3-Dihydroxy-3-methylbutanoate + Nicotinamide adenine dinucleotide phosphate ⇌ 2-Oxo-3-hydroxyisovalerate + proton + Nicotinamide adenine dinucleotide phosphate - reduced  (cytosol)
   Genes: 1053206.3.4164.peg

25. ketol-acid reductoisomerase (2,3-dihydroxy-3-methylbutanoate), EC 1.1.1.86
   (R)-2,3-Dihydroxy-3-methylbutanoate + Nicotinamide adenine dinucleotide phosphate ⇌ (S)-2-Acetolactate + proton + Nicotinamide adenine dinucleotide phosphate - reduced  (cytosol)
   Genes: 1053206.3.4164.peg

26. Lipoamide synthase, EC 1.2.4.1
   S-Acetyldihydrolipoamide + Thiamine diphosphate → Hydroxy ethyl Thiamin diphosphate + lipoamide  (cytosol)
   Genes: IGC_RS07950 and IGC_RS07955

27. 3-hydroxyisobutyryl-CoA hydrolase, EC 3.1.2.4
   (S)-3-Hydroxyisobutyryl-CoA + Water → 3-hydroxy-2-methylpropanoate + Coenzyme A + proton  (cytosol)
   Genes: (WP_002148115.1 or IGC_RS15855) or (IGC_RS15855 or WP_002148115.1)

28. 3 hydroxyisobutyrate dehydrogenase, EC 1.1.1.31
   3-hydroxy-2-methylpropanoate + Nicotinamide adenine dinucleotide → 2-methyl-3-oxopropanoate + proton + Nicotinamide adenine dinucleotide - reduced  (cytosol)
   Genes: (IGC_RS15870 or WP_002148124.1) or (WP_002145031.1 or IGC_RS02570) or (IGC_RS15870 or WP_002148124.1)

29. methylmalonate-semialdehyde dehydrogenase, EC 1.2.1.27
   2-methyl-3-oxopropanoate + Coenzyme A + Nicotinamide adenine dinucleotide → Carbon dioxide + Nicotinamide adenine dinucleotide - reduced + Propanoyl-CoA  (cytosol)
   Genes: IGC_RS24215 or IGC_RS15865

30. (S)-2-methylbutanoyl-CoA:oxygen 2,3-oxidoreductase, EC 1.3.8.1
   2 2-methylbutanoyl-CoA(4-) + O2 → 2 2-methylcrotonoyl-CoA(4-) + 2 Water  (cytosol)
   Genes: IGC_RS12015 or IGC_RS15875 or IGC_RS02580 or IGC_RS01095 or IGC_RS01090

31. 3-Methylbutanoyl-CoA:(acceptor) 2,3-oxidoreductase, EC 1.3.8.4
   Flavin adenine dinucleotide oxidized + Isovaleryl-CoA ⇌ 3-methylbut-2-enoyl-CoA(4-) + Flavin adenine dinucleotide reduced  (cytosol)
   Genes: IGC_RS14930

32. Methylcrotonyl-CoA carboxylase, EC 6.4.1.4
   3-methylbut-2-enoyl-CoA(4-) + ATP + Bicarbonate ⇌ trans-3-methylglutaconyl-CoA(5-) + ADP + proton + hydrogenphosphate  (cytosol)
   Genes: IGC_RS14905 and IGC_RS14925

33. (S)-3-Hydroxy-3-methylglutaryl-CoA hydro-lyase, EC 4.2.1.18
   Hydroxymethylglutaryl-CoA ⇌ trans-3-methylglutaconyl-CoA(5-) + Water  (cytosol)
   Genes: IGC_RS14910 or IGC_RS14910

34. acyl-CoA dehydrogenase (Isobutiryl-CoA), EC 1.3.8.1
   2 isobutyryl-CoA(4-) + O2 → 2 2-Methylprop-2-enoyl-CoA + 2 Water  (cytosol)
   Genes: IGC_RS01095 or IGC_RS01090 or IGC_RS12015 or IGC_RS15875 or IGC_RS02580

35. (2S)-alpha-Leucine 2,3-aminomutase
   L-leucine ⇌ (3R)-beta-Leucine  (cytosol)
   Genes: WP_002148103.1 or WP_002145152.1 or IGC_RS03315

36. dihydroxy-acid dehydratase (2,3-dihydroxy-3-methylbutanoate), EC 4.2.1.9
   (R)-2,3-Dihydroxy-3-methylbutanoate → 3-methyl-2-oxobutanoate + Water  (cytosol)
   Genes: 1053206.3.3728.peg

37. (2R,3S)-3-methylmalate:NAD+ oxidoreductase
   D-erythro-3-Methylmalate + Nicotinamide adenine dinucleotide → 2-Oxobutanoate + Carbon dioxide + Nicotinamide adenine dinucleotide - reduced  (cytosol)
   Genes: 1053206.3.4162.peg

38. 3-isopropylmalate dehydrogenase (EC 1.1.1.85)
   3-Carboxy-2-hydroxy-4-methylpentanoate + Nicotinamide adenine dinucleotide ⇌ 3-Carboxy-4-methyl-2-oxopentanoate + proton + Nicotinamide adenine dinucleotide - reduced  (cytosol)
   Genes: 1053206.3.4162.peg

39. 2-Oxo-4-methyl-3-carboxypentanoate decarboxylation, EC 1.1.1.85
   3-Carboxy-4-methyl-2-oxopentanoate + proton → 4-methyl-2-oxopentanoate + Carbon dioxide  (cytosol)

40. 3-isopropylmalate dehydratase, EC 4.2.1.33
   3-Carboxy-2-hydroxy-4-methylpentanoate ⇌ 2-Isopropylmaleate + Water  (cytosol)
   Genes: 1053206.3.4160_16.peg or 1053206.3.4161_15.peg

41. 2-isopropylmalate hydratase, EC 4.2.1.33
   2-Isopropylmaleate + Water ⇌ 3-Carboxy-3-hydroxy-4-methylpentanoate  (cytosol)
   Genes: 1053206.3.4160_16.peg or 1053206.3.4161_15.peg

42. L-leucine:NAD+ oxidoreductase(deaminating) irreversible
   Water + L-leucine + Nicotinamide adenine dinucleotide → 4-methyl-2-oxopentanoate + proton + Nicotinamide adenine dinucleotide - reduced + Ammonium  (cytosol)
   Genes: 1053206.3.1394.peg

43. ile-L[c]:nad[c]+ oxidoreductase(deaminating) irreversible
   Water + L-isoleucine + Nicotinamide adenine dinucleotide → 3-methyl-2-oxopentanoate + proton + Nicotinamide adenine dinucleotide - reduced + Ammonium  (cytosol)
   Genes: 1053206.3.1394.peg

44. 2-Methylacetyl-CoA thiolase, EC 2.3.1.16
   2-methylacetoacetyl-CoA(4-) + Coenzyme A → Acetyl-CoA + Propanoyl-CoA  (cytosol)
   Genes: IGC_RS01080 or (IGC_RS02575 or IGC_RS07690 or IGC_RS09850)

45. (2R,3S)-2-methylmalyl-CoA hydro-lyase (2-methylfumaryl-CoA-forming)
   L-erythro-3-Methylmalyl-CoA ⇌ Water + proton + Mesaconyl-CoA  (cytosol)
   Genes: WP_002015250.1 or WP_002015489.1 or WP_002145489.1 or WP_002150258.1 or IGC_RS04995

46. methylmalonate-semialdehyde dehydrogenase (malonic semialdehyde), EC 1.2.1.27
   Coenzyme A + 3-oxopropanoate + Nicotinamide adenine dinucleotide → Acetyl-CoA + Carbon dioxide + Nicotinamide adenine dinucleotide - reduced  (cytosol)
   Genes: IGC_RS24215 or IGC_RS15865

Subsystem: Valine, leucine, and isoleucine metabolism